One subsystem of AAA027D23 (celawson87/reverseEcology), a genome-scale metabolic model of an organism or community that the file does not name: 9 reactions and 13 genes.
The model file names no subsystems; reactions are grouped by the subsystem or pathway that their identifiers have in BiGG, VMH, KEGG or MetaCyc, so a group may be only a fragment of its pathway.

1. 2-Phospho-D-glycerate hydro-lyase, EC 4.2.1.11
   2-Phospho-D-glycerate ⇌ H2O + Phosphoenolpyruvate  (cytosol)
   Genes: AAA027D23_CDS_1373

2. ATP:pyruvate O2-phosphotransferase, EC 2.7.1.40
   ATP + Pyruvate ⇌ ADP + Phosphoenolpyruvate  (cytosol)
   Genes: AAA027D23_CDS_1948

3. GTP:oxaloacetate carboxy-lyase (transphosphorylating), EC 4.1.1.32
   Oxaloacetate + GTP + H+ → CO2 + GDP + Phosphoenolpyruvate  (cytosol)
   Genes: AAA027D23_CDS_2054

4. Ethanol:NAD+ oxidoreductase, EC 1.1.1.1, 1.1.1.71
   NAD + Ethanol ⇌ NADH + H+ + Acetaldehyde  (cytosol)
   Genes: AAA027D23_CDS_1807

5. Acetaldehyde:NAD+ oxidoreductase, EC 1.2.1.3, 1.2.1.5
   H2O + NAD + Acetaldehyde → NADH + Acetate + 2 H+  (cytosol)
   Genes: AAA027D23_CDS_1976 or AAA027D23_CDS_1806 or AAA027D23_CDS_2075 or AAA027D23_CDS_1333

6. Acetate:CoA ligase (AMP-forming), EC 6.2.1.1
   ATP + CoA + Acetate + H+ ⇌ PPi + AMP + Acetyl-CoA  (cytosol)
   Genes: AAA027D23_CDS_1708

7. 2-Phospho-D-glycerate 2,3-phosphomutase, EC 5.4.2.1, 5.4.2.11, 5.4.2.12
   2-Phospho-D-glycerate ⇌ 3-Phosphoglycerate  (cytosol)
   Genes: AAA027D23_CDS_2200

8. pyruvate:thiamin diphosphate acetaldehydetransferase, EC 1.2.4.1, 2.2.1.6, 4.1.1.1
   Pyruvate + TPP + H+ → CO2 + 2-Hydroxyethyl-ThPP  (cytosol)
   Genes: AAA027D23_CDS_1349 or AAA027D23_CDS_1689 or AAA027D23_CDS_1908

9. 2-(alpha-Hydroxyethyl)thiamine diphosphate:lipoamide, EC 1.2.4.1
   Lipoamide + 2-Hydroxyethyl-ThPP ⇌ TPP + S-Acetyldihydrolipoamide  (cytosol)
   Genes: AAA027D23_CDS_1349 or AAA027D23_CDS_1689 or AAA027D23_CDS_1908

Genes: AAA027D23_CDS_1373, AAA027D23_CDS_1976, AAA027D23_CDS_1806, AAA027D23_CDS_2075, AAA027D23_CDS_1333, AAA027D23_CDS_2054, AAA027D23_CDS_1349, AAA027D23_CDS_1689, AAA027D23_CDS_1908, AAA027D23_CDS_1708, AAA027D23_CDS_1807, AAA027D23_CDS_2200, AAA027D23_CDS_1948

Subsystem: Glycolysis / Gluconeogenesis